One subsystem of 251226_iABA974_updated_ETC (AzizBenA/iABA974_SoF1_GEM), a genome-scale metabolic model of an organism or community that the file does not name: 48 reactions and 37 genes.
The model file names no subsystems; reactions are grouped by the subsystem or pathway that their identifiers have in BiGG, VMH, KEGG or MetaCyc, so a group may be only a fragment of its pathway.

- (R)-3-Hydroxytetradecanoyl-[acyl-carrier protein] => H2O + Trans-Tetradec-2-enoyl-[acyl-carrier protein] in the cytosol. 3-hydroxyacyl-[acyl-carrier-protein] dehydratase (n-C14:0) (EC 2.3.1.-, 2.3.1.85, 2.3.1.86, 4.2.1.59, 4.2.1.61), encoded by AAFOLC_02425 or AAFOLC_15765. KEGG R04568; MetaNetX MNXR94879.
- H+ + NADH + Trans-Tetradec-2-enoyl-[acyl-carrier protein] => Myristoyl-ACP (n-C14:0ACP) + NAD+ in the cytosol. Enoyl-[acyl-carrier-protein] reductase (NADH) (n-C14:0) (EC 2.3.1.-), encoded by AAFOLC_02415 or AAFOLC_17860. MetaNetX MNXR97851.
- H+ + NADPH + Trans-Tetradec-2-enoyl-[acyl-carrier protein] => Myristoyl-ACP (n-C14:0ACP) + NADP+ in the cytosol. Enoyl-[acyl-carrier-protein] reductase (NADPH) (n-C14:0) (EC 2.3.1.86), encoded by AAFOLC_02415 or AAFOLC_17860. MetaNetX MNXR97852.
- Acetoacetyl-ACP + H+ + NADPH <=> (3R)-3-Hydroxyacyl-[acyl-carrier protein] + NADP+ in the cytosol. 3-oxoacyl-[acyl-carrier-protein] reductase (n-C4:0) (EC 1.1.1.100), encoded by AAFOLC_02595 or AAFOLC_03545 or AAFOLC_04950 or AAFOLC_07995 or AAFOLC_09690. MetaNetX MNXR94950.
- (3R)-3-Hydroxyacyl-[acyl-carrier protein] => But-2-enoyl-[acyl-carrier protein] + H2O in the cytosol. 3-hydroxyacyl-[acyl-carrier-protein] dehydratase (n-C4:0) (EC 4.2.1.58), encoded by AAFOLC_02425 or AAFOLC_15765. MetaNetX MNXR94885.
- 2 D-Alanine + ATP <=> ADP + D-Alanyl-D-alanine + H+ + Phosphate in the cytosol. D-alanine-D-alanine ligase (reversible) (EC 6.3.2.4), encoded by AAFOLC_22450. Rhea 11224, 11225; KEGG R01150; MetaNetX MNXR95678.
- D-Alanyl-D-alanine + ATP + UDP-N-acetylmuramoyl-L-alanyl-D-gamma-glutamyl-meso-2,6-diaminopimelate => ADP + H+ + Phosphate + UDP-N-acetylmuramoyl-L-alanyl-D-glutamyl-meso-2,6-diaminopimeloyl-D-alanyl-D-alanine in the cytosol. UDP-N-acetylmuramoyl-L-alanyl-D-glutamyl-meso-2,6-diaminopimeloyl-D-alanyl-D-alanine synthetase (EC 6.3.2.10), encoded by AAFOLC_02730. MetaNetX MNXR105094.
- Undecaprenyl phosphate + UDP-N-acetylmuramoyl-L-alanyl-D-glutamyl-meso-2,6-diaminopimeloyl-D-alanyl-D-alanine => Undecaprenyl-diphospho-N-acetylmuramoyl-L-alanyl-D-glutamyl-meso-2,6-diaminopimeloyl-D-alanyl-D-alanine + UMP in the cytosol. Phospho-N-acetylmuramoyl-pentapeptide-transferase (meso-2,6-diaminopimelate) (EC 2.7.8.13), encoded by AAFOLC_02725. MetaNetX MNXR102373.
- UDP-N-acetyl-D-glucosamine + Undecaprenyl-diphospho-N-acetylmuramoyl-L-alanyl-D-glutamyl-meso-2,6-diaminopimeloyl-D-alanyl-D-alanine => H+ + Undecaprenyl-diphospho-N-acetylmuramoyl-(N-acetylglucosamine)-L-ala-D-glu-meso-2,6-diaminopimeloyl-D-ala-D-ala + UDP in the cytosol. UDP-N-acetylglucosamine-N-acetylmuramyl-(pentapeptide)pyrophosphoryl-undecaprenol N-acetylglucosamine transferase (EC 2.4.1.227), encoded by AAFOLC_03470. Rhea 31227, 31228; KEGG R05032, R06174; MetaNetX MNXR139325.
- Ethanolamine => Acetaldehyde + Ammonium in the cytosol. Ethanolamine ammonia-lyase (EC 4.3.1.7), encoded by AAFOLC_13540 or AAFOLC_18500 or (AAFOLC_13535 and AAFOLC_13540). Rhea 15313, 15314; KEGG R00749; MetaNetX MNXR97968.
- ATP [cytosol] + CoA [cytosol] + Decanoate (n-C10:0) [periplasm] + H+ [periplasm] => AMP [cytosol] + Decanoyl-CoA (n-C10:0CoA) [cytosol] + H+ [cytosol] + Diphosphate [cytosol]. Fatty-acid-CoA ligase (decanoate transport via vectoral Co-A coupling), encoded by AAFOLC_02280 or AAFOLC_04705 or AAFOLC_17875 or AAFOLC_20940. MetaNetX MNXR99142.
- Decanoyl-CoA (n-C10:0CoA) + H2O => CoA + Decanoate (n-C10:0) + H+ in the cytosol. Fatty-acid-CoA thioesterase (decanoate) (EC 3.1.2.2), encoded by AAFOLC_00890. MetaNetX MNXR99127.
- ATP [cytosol] + CoA [cytosol] + Dodecanoate (n-C12:0) [periplasm] + H+ [periplasm] => AMP [cytosol] + Dodecanoyl-CoA (n-C12:0CoA) [cytosol] + H+ [cytosol] + Diphosphate [cytosol]. Fatty-acid-CoA ligase (dodecanoate transport via vectoral Co-A coupling), encoded by AAFOLC_02280 or AAFOLC_04705 or AAFOLC_17875 or AAFOLC_20940. MetaNetX MNXR99144.
- Dodecanoyl-CoA (n-C12:0CoA) + H2O => CoA + Dodecanoate (n-C12:0) + H+ in the cytosol. Fatty-acid-CoA thioesterase (dodecanoate) (EC 3.1.2.2), encoded by AAFOLC_00890. MetaNetX MNXR99128.
- ATP [cytosol] + CoA [cytosol] + H+ [periplasm] + Tetradecanoate (n-C14:0) [periplasm] => AMP [cytosol] + H+ [cytosol] + Diphosphate [cytosol] + Tetradecanoyl-CoA (n-C14:0CoA) [cytosol]. Fatty-acid-CoA ligase (tetradecanoate transport via vectoral Co-A coupling), encoded by AAFOLC_02280 or AAFOLC_04705 or AAFOLC_17875 or AAFOLC_20940. MetaNetX MNXR99147.
- H2O + Tetradecanoyl-CoA (n-C14:0CoA) => CoA + H+ + Tetradecanoate (n-C14:0) in the cytosol. Fatty-acid-CoA thioesterase (tetradecanoate) (EC 3.1.2.2), encoded by AAFOLC_00890. MetaNetX MNXR99129.
- ATP [cytosol] + CoA [cytosol] + H+ [periplasm] + Tetradecenoate (n-C14:1) [periplasm] => AMP [cytosol] + H+ [cytosol] + Diphosphate [cytosol] + Tetradecenoyl-CoA (n-C14:1CoA) [cytosol]. Fatty-acid-CoA ligase (tetradecenoate transport via vectoral Co-A coupling), encoded by AAFOLC_02280 or AAFOLC_04705 or AAFOLC_17875 or AAFOLC_20940. MetaNetX MNXR99149.
- H2O + Tetradecenoyl-CoA (n-C14:1CoA) => CoA + H+ + Tetradecenoate (n-C14:1) in the cytosol. Fatty-acid-CoA thioesterase (tetradecenoate), encoded by AAFOLC_00890. MetaNetX MNXR99130.
- ATP [cytosol] + CoA [cytosol] + H+ [periplasm] + Hexadecanoate (n-C16:0) [periplasm] => AMP [cytosol] + H+ [cytosol] + Palmitoyl-CoA (n-C16:0CoA) [cytosol] + Diphosphate [cytosol]. Fatty-acid-CoA ligase (hexadecanoate transport via vectoral Co-A coupling), encoded by AAFOLC_02280 or AAFOLC_04705 or AAFOLC_17875 or AAFOLC_20940. Rhea 51716, 51717; MetaNetX MNXR99155.
- H2O + Palmitoyl-CoA (n-C16:0CoA) => CoA + H+ + Hexadecanoate (n-C16:0) in the cytosol. Fatty-acid-CoA thioesterase (hexadecanoate) (EC 3.1.2.2, 3.1.2.22), encoded by AAFOLC_00890. Rhea 16645, 16646; KEGG R01274; MetaNetX MNXR99131.
- Acyl carrier protein + ATP + Hexadecanoate (n-C16:0) => AMP + Palmitoyl-ACP (n-C16:0ACP) + Diphosphate in the cytosol. Acyl-[acyl-carrier-protein] synthetase  (n-C16:0) (EC 6.2.1.20), no gene assigned. MetaNetX MNXR95142.
- ATP [cytosol] + CoA [cytosol] + H+ [periplasm] + Hexadecenoate (n-C16:1) [periplasm] => AMP [cytosol] + H+ [cytosol] + Hexadecenoyl-CoA (n-C16:1CoA) [cytosol] + Diphosphate [cytosol]. Fatty-acid-CoA ligase (hexadecenoate transport via vectoral Co-A coupling), encoded by AAFOLC_02280 or AAFOLC_04705 or AAFOLC_17875 or AAFOLC_20940. MetaNetX MNXR99158.
- H2O + Hexadecenoyl-CoA (n-C16:1CoA) => CoA + H+ + Hexadecenoate (n-C16:1) in the cytosol. Fatty-acid-CoA thioesterase (hexadecenoate), encoded by AAFOLC_00890. MetaNetX MNXR99132.
- ATP [cytosol] + CoA [cytosol] + H+ [periplasm] + Octadecanoate (n-C18:0) [periplasm] => AMP [cytosol] + H+ [cytosol] + Diphosphate [cytosol] + Stearoyl-CoA (n-C18:0CoA) [cytosol]. Fatty-acid-CoA ligase (octadecanoate transport via vectoral Co-A coupling), encoded by AAFOLC_02280 or AAFOLC_04705 or AAFOLC_17875 or AAFOLC_20940. Rhea 51720, 51721; MetaNetX MNXR99167.
- H2O + Stearoyl-CoA (n-C18:0CoA) => CoA + H+ + Octadecanoate (n-C18:0) in the cytosol. Fatty-acid-CoA thioesterase (octadecanoate) (EC 3.1.2.2), encoded by AAFOLC_00890. Rhea 30139, 30140; KEGG R08174; MetaNetX MNXR99133.
- ATP [cytosol] + CoA [cytosol] + H+ [periplasm] + Octadecenoate (n-C18:1) [periplasm] => AMP [cytosol] + H+ [cytosol] + Octadecenoyl-CoA (n-C18:1CoA) [cytosol] + Diphosphate [cytosol]. Fatty-acid-CoA ligase (octadecenoate transport via vectoral Co-A coupling), encoded by AAFOLC_02280 or AAFOLC_04705 or AAFOLC_17875 or AAFOLC_20940. MetaNetX MNXR99173.
- H2O + Octadecenoyl-CoA (n-C18:1CoA) => CoA + H+ + Octadecenoate (n-C18:1) in the cytosol. Fatty-acid-CoA thioesterase (octadecenoate), encoded by AAFOLC_00890. MetaNetX MNXR99134.
- Acyl carrier protein + ATP + Octadecenoate (n-C18:1) => AMP + Cis-octadec-11-enoyl-[acyl-carrier protein] (n-C18:1) + Diphosphate in the cytosol. Acyl-[acyl-carrier-protein] synthetase  (n-C18:1), no gene assigned. MetaNetX MNXR95144.
- ATP [cytosol] + CoA [cytosol] + H+ [periplasm] + Hexanoate (n-C6:0) [periplasm] => AMP [cytosol] + H+ [cytosol] + Hexanoyl-CoA (n-C6:0CoA) [cytosol] + Diphosphate [cytosol]. Fatty-acid-CoA ligase (hexanoate transport via vectoral Co-A coupling), encoded by AAFOLC_02280 or AAFOLC_04705 or AAFOLC_17875 or AAFOLC_20940. MetaNetX MNXR99204.
- H2O + Hexanoyl-CoA (n-C6:0CoA) => CoA + H+ + Hexanoate (n-C6:0) in the cytosol. Fatty-acid-CoA thioesterase (hexanoate), encoded by AAFOLC_00890. MetaNetX MNXR99139.
- ATP [cytosol] + CoA [cytosol] + H+ [periplasm] + Octanoate (n-C8:0) [periplasm] => AMP [cytosol] + H+ [cytosol] + Octanoyl-CoA (n-C8:0CoA) [cytosol] + Diphosphate [cytosol]. Fatty-acid-CoA ligase (octanoate transport via vectoral Co-A coupling), encoded by AAFOLC_02280 or AAFOLC_04705 or AAFOLC_17875 or AAFOLC_20940. Rhea 51824, 51825; MetaNetX MNXR99206.
- H2O + Octanoyl-CoA (n-C8:0CoA) => CoA + H+ + Octanoate (n-C8:0) in the cytosol. Fatty-acid-CoA thioesterase (octanoate), encoded by AAFOLC_00890. Rhea 30143, 30144; MetaNetX MNXR99140.
- Acetyl-CoA + D-Glucosamine 1-phosphate => N-Acetyl-D-glucosamine 1-phosphate + CoA + H+ in the cytosol. Glucosamine-1-phosphate N-acetyltransferase (EC 2.3.1.157, 2.3.1.4), encoded by AAFOLC_15715. MetaNetX MNXR99841.
- N-Acetyl-D-glucosamine 1-phosphate + H+ + UTP => Diphosphate + UDP-N-acetyl-D-glucosamine in the cytosol. UDP-N-acetylglucosamine diphosphorylase (EC 2.7.7.23), encoded by AAFOLC_15715. MetaNetX MNXR105033.
- Phosphoenolpyruvate + UDP-N-acetyl-D-glucosamine => Phosphate + UDP-N-acetyl-3-O-(1-carboxyvinyl)-D-glucosamine in the cytosol. UDP-N-acetylglucosamine 1-carboxyvinyltransferase (EC 2.5.1.7), encoded by AAFOLC_07585. Rhea 18681, 18682; KEGG R00660; MetaNetX MNXR105032.
- H+ + NADPH + UDP-N-acetyl-3-O-(1-carboxyvinyl)-D-glucosamine => NADP+ + UDP-N-acetylmuramate in the cytosol. UDP-N-acetylenolpyruvoylglucosamine reductase (EC 1.3.1.98), encoded by AAFOLC_04110 or AAFOLC_22455. Rhea 12248, 12249; KEGG R03192; MetaNetX MNXR141027.
- L-Alanine + ATP + UDP-N-acetylmuramate => ADP + H+ + Phosphate + UDP-N-acetylmuramoyl-L-alanine in the cytosol. UDP-N-acetylmuramoyl-L-alanine synthetase (EC 6.3.2.8), encoded by AAFOLC_03475. Rhea 23372, 23373; KEGG R03193; MetaNetX MNXR141024.
- ATP + D-Glutamate + UDP-N-acetylmuramoyl-L-alanine => ADP + H+ + Phosphate + UDP-N-acetylmuramoyl-L-alanyl-D-glutamate in the cytosol. UDP-N-acetylmuramoyl-L-alanyl-D-glutamate synthetase (EC 6.3.2.9), encoded by AAFOLC_02715. Rhea 16429, 16430; KEGG R02783; MetaNetX MNXR105038.
- Meso-2,6-Diaminoheptanedioate + ATP + UDP-N-acetylmuramoyl-L-alanyl-D-glutamate => ADP + H+ + Phosphate + UDP-N-acetylmuramoyl-L-alanyl-D-gamma-glutamyl-meso-2,6-diaminopimelate in the cytosol. UDP-N-acetylmuramoyl-L-alanyl-D-glutamyl-meso-2,6-diaminopimelate synthetase (EC 6.3.2.13), encoded by AAFOLC_02735. MetaNetX MNXR105013.
- D-Glucose 1-phosphate + H+ + UTP => Diphosphate + UDPglucose in the cytosol. UTP-glucose-1-phosphate uridylyltransferase (irreversible) (EC 2.7.7.64, 2.7.7.9), encoded by AAFOLC_01060. Rhea 19889, 19890; KEGG R00289; MetaNetX MNXR143121.
- D-Fructose 6-phosphate + L-Glutamine => D-Glucosamine 6-phosphate + L-Glutamate in the cytosol. Glutamine-fructose-6-phosphate transaminase (EC 2.6.1.16), encoded by AAFOLC_15710. MetaNetX MNXR100107.
- D-Glucosamine 1-phosphate <=> D-Glucosamine 6-phosphate in the cytosol. Phosphoglucosamine mutase (EC 5.4.2.10), encoded by AAFOLC_00030 or AAFOLC_22215. Rhea 23424, 23425; KEGG R02060; MetaNetX MNXR102526.
- D-Glutamate <=> L-Glutamate in the cytosol. Glutamate racemase (EC 5.1.1.3), encoded by AAFOLC_16040. Rhea 12813, 12814; KEGG R00260; MetaNetX MNXR100288.
- H2O + 1D-myo-Inositol 1-phosphate => Myo-Inositol + Phosphate in the cytosol. Myo-inositol 1-phosphatase (EC 3.1.3.25), encoded by AAFOLC_05530 or AAFOLC_09490. Rhea 27670, 27671; KEGG R01185; MetaNetX MNXR101570.
- H2O + Undecaprenyl diphosphate => H+ + Phosphate + Undecaprenyl phosphate in the cytosol. Undecaprenyl-diphosphatase, encoded by AAFOLC_03190. Rhea 17069, 17070; MetaNetX MNXR105042.
- GDP-D-mannose + H2O => GMP + 2 H+ + D-Mannose 1-phosphate in the cytosol. GDP-mannose phyrophosphatase (EC 3.6.1.-, 3.6.1.21), no gene assigned. Rhea 27978, 27979; KEGG R00881; MetaNetX MNXR100092.
- GDP + H+ + D-Mannose 1-phosphate => GDP-D-mannose + Phosphate in the cytosol. Mannose-1-phosphate guanylyltransferase (GDP) (EC 2.7.7.22), encoded by AAFOLC_16495. Rhea 12905, 12906; KEGG R00883; MetaNetX MNXR101376.
- GDP-D-mannose + H2O => GDP + H+ + D-Mannose in the cytosol. GDP-mannose mannosyl hydrolase, no gene assigned. Rhea 28102, 28103; MetaNetX MNXR100091.

Subsystem: Cell Envelope Biosynthesis